2'-deoxy-alpha-D-ribose 1-phosphate degradation in an organism or community that the file does not name
Subsystem of GCA_900200035.1 (dienerlab/2026_strain_course), a genome-scale metabolic model of an organism or community that the file does not name. It holds 6 reactions and 8 genes.

1. D-Ribose 1,5-phosphomutase, EC 5.4.2.2
   Ribose 1-phosphate <-> ribose-5-phosphate  (cytosol)
   Genes: FZTC01000014_1_129 or FZTC01000015_1_635 or FZTC01000021_1_69

2. butanal:NAD+ oxidoreductase (CoA-acylating), EC 1.2.1.10
   NAD + CoA + Butanal <-> H+ + NADH + Butyryl-CoA  (cytosol)
   Genes: FZTC01000019_1_722 or FZTC01000019_1_787 or FZTC01000022_1_317

3. 2-Deoxy-D-ribose 1-phosphate 1,5-phosphomutase, EC 5.4.2.7
   deoxyribose-1-phosphate <-> deoxyribose-5-phosphate  (cytosol)
   Genes: FZTC01000014_1_129

4. 2-deoxy-D-ribose-5-phosphate acetaldehyde-lyase (D-glyceraldehyde-3-phosphate-forming), EC 4.1.2.4
   deoxyribose-5-phosphate <-> Acetaldehyde + Glyceraldehyde3-phosphate  (cytosol)
   Genes: FZTC01000014_1_127 or FZTC01000034_1_20

5. acetaldehyde:NAD+ oxidoreductase (CoA-acetylating), EC 1.2.1.10
   NAD + CoA + Acetaldehyde <-> H+ + NADH + Acetyl-CoA  (cytosol)
   Genes: FZTC01000019_1_722 or FZTC01000019_1_787 or FZTC01000022_1_317

6. D-Ribose 1,5-phosphomutase, EC 5.4.2.2
   Ribose 1-phosphate <-> alpha-D-Ribose 5-phosphate  (cytosol)
   Genes: FZTC01000014_1_129 or FZTC01000015_1_635 or FZTC01000021_1_69

Genes: FZTC01000019_1_722, FZTC01000019_1_787, FZTC01000022_1_317, FZTC01000014_1_129, FZTC01000015_1_635, FZTC01000021_1_69, FZTC01000014_1_127, FZTC01000034_1_20